A KEGG organism pathway
Organism: Rhodoferax saidenbachensis (Prokaryotes > Bacteria > Betaproteobacteria > Rhodoferax)
Derived from the reference map by orthology, which does not show that the pathway is active here.
Only part of this genome's gene assignments is listed here.

Reaction sequence 1
1) Oxaloacetate + Acetyl-CoA => Citrate. Citrate + CoA <=> Acetyl-CoA + H2O + Oxaloacetate (R00351, EC 2.3.3.1). Catalysed by citrate synthase: RS694_06355.
2) Citrate => Isocitrate. Citrate <=> cis-Aconitate + H2O (R01325, EC 4.2.1.3). Catalysed by aconitate hydratase 2 / 2-methylisocitrate dehydratase: RS694_06405; aconitate hydratase A / 2-methylisocitrate dehydratase: acnA (RS694_13410). Then: Isocitrate <=> cis-Aconitate + H2O (R01900, EC 4.2.1.3). Catalysed by aconitate hydratase 2 / 2-methylisocitrate dehydratase: RS694_06405; aconitate hydratase A / 2-methylisocitrate dehydratase: acnA. Alternatively: Citrate <=> Isocitrate (R01324, EC 4.2.1.3). Catalysed by aconitate hydratase 2 / 2-methylisocitrate dehydratase: RS694_06405; aconitate hydratase A / 2-methylisocitrate dehydratase: acnA.
3) Isocitrate => 2-Oxoglutarate. Isocitrate + NADP+ <=> Oxalosuccinate + NADPH + H+ (R01899, EC 1.1.1.42). Catalysed by isocitrate dehydrogenase: RS694_08255, RS694_08265. Then: Oxalosuccinate <=> 2-Oxoglutarate + CO2 (R00268, EC 1.1.1.42). Catalysed by isocitrate dehydrogenase: RS694_08255, RS694_08265. Alternatively: Isocitrate + NADP+ <=> 2-Oxoglutarate + CO2 + NADPH + H+ (R00267, EC 1.1.1.42). Catalysed by isocitrate dehydrogenase: RS694_08255, RS694_08265.

Reaction sequence 2 (genes listed for only part of it)
1) Pyruvate => (S)-2-Acetolactate. (S)-2-Acetolactate + CO2 <=> 2 Pyruvate (R00226, EC 2.2.1.6). Catalysed by acetolactate synthase I/II/III large subunit: RS694_08850; acetolactate synthase I/III small subunit: RS694_07570.
2) (S)-2-Acetolactate => 3-Hydroxy-3-methyl-2-oxobutanoic acid. Reaction R05071.
3) 3-Hydroxy-3-methyl-2-oxobutanoic acid => (R)-2,3-Dihydroxy-3-methylbutanoate. Reaction R04440.
4) (R)-2,3-Dihydroxy-3-methylbutanoate => 3-Methyl-2-oxobutanoic acid. (R)-2,3-Dihydroxy-3-methylbutanoate <=> 3-Methyl-2-oxobutanoic acid + H2O (R04441, EC 4.2.1.9). Catalysed by dihydroxy-acid dehydratase: RS694_07750.
5) 3-Methyl-2-oxobutanoic acid <=> L-Valine. L-Valine + 2-Oxoglutarate <=> 3-Methyl-2-oxobutanoic acid + L-Glutamate (R01214, EC 2.6.1.42). Catalysed by branched-chain amino acid aminotransferase: RS694_17755.
6) New starting compound: 2-Oxobutanoate => (S)-2-Aceto-2-hydroxybutanoate. Pyruvate + 2-Oxobutanoate <=> (S)-2-Aceto-2-hydroxybutanoate + CO2 (R08648, EC 2.2.1.6). Catalysed by acetolactate synthase I/II/III large subunit: RS694_08850; acetolactate synthase I/III small subunit: RS694_07570.
7) (S)-2-Aceto-2-hydroxybutanoate => (R)-3-Hydroxy-3-methyl-2-oxopentanoate. Reaction R05069.
8) (R)-3-Hydroxy-3-methyl-2-oxopentanoate => (R)-2,3-Dihydroxy-3-methylpentanoate. Reaction R05068.
9) (R)-2,3-Dihydroxy-3-methylpentanoate => (S)-3-Methyl-2-oxopentanoic acid. (R)-2,3-Dihydroxy-3-methylpentanoate <=> (S)-3-Methyl-2-oxopentanoic acid + H2O (R05070, EC 4.2.1.9). Catalysed by dihydroxy-acid dehydratase: RS694_07750.
10) (S)-3-Methyl-2-oxopentanoic acid <=> L-Isoleucine. L-Isoleucine + 2-Oxoglutarate <=> (S)-3-Methyl-2-oxopentanoic acid + L-Glutamate (R02199, EC 2.6.1.42). Catalysed by branched-chain amino acid aminotransferase: RS694_17755.

Further reactions
L-Glutamate => N-Acetyl-L-glutamate. Acetyl-CoA + L-Glutamate <=> CoA + N-Acetyl-L-glutamate (R00259, EC 2.3.1.1). Catalysed by N-acetylglutamate synthase: RS694_14010.
N-Acetyl-L-glutamate 5-semialdehyde => N-Acetylornithine. N-Acetylornithine + 2-Oxoglutarate <=> N-Acetyl-L-glutamate 5-semialdehyde + L-Glutamate (R02283, EC 2.6.1.11). Catalysed by acetylornithine/N-succinyldiaminopimelate aminotransferase: RS694_13150.
3-Methyl-2-oxobutanoic acid + Acetyl-CoA => alpha-Isopropylmalate. alpha-Isopropylmalate + CoA <=> Acetyl-CoA + 3-Methyl-2-oxobutanoic acid + H2O (R01213, EC 2.3.3.13). Catalysed by 2-isopropylmalate synthase: RS694_07585, RS694_15965, RS694_17685.
L-Aspartate => 4-Phospho-L-aspartate. ATP + L-Aspartate <=> ADP + 4-Phospho-L-aspartate (R00480, EC 2.7.2.4). Catalysed by aspartate kinase: RS694_12200.
4-Phospho-L-aspartate => L-Aspartate 4-semialdehyde. L-Aspartate 4-semialdehyde + Orthophosphate + NADP+ <=> 4-Phospho-L-aspartate + NADPH + H+ (R02291, EC 1.2.1.11). Catalysed by aspartate-semialdehyde dehydrogenase: RS694_06325.
2-Oxoglutarate => Succinyl-CoA. 2-Oxoglutarate + CoA + NAD+ <=> Succinyl-CoA + CO2 + NADH + H+ (R08549, EC 1.2.1.105). Catalysed by 2-oxoglutarate dehydrogenase E1 component: RS694_11430; dihydrolipoyl dehydrogenase: RS694_11420, RS694_11705; 2-oxoglutarate dehydrogenase E2 component (dihydrolipoamide succinyltransferase): RS694_11425.
2-Oxoadipate => Glutaryl-CoA. 2-Oxoadipate + CoA + NAD+ <=> Glutaryl-CoA + CO2 + NADH + H+ (R01933, EC 1.2.1.-). Catalysed by dihydrolipoyl dehydrogenase: RS694_11420, RS694_11705; 2-oxoglutarate dehydrogenase E2 component (dihydrolipoamide succinyltransferase): RS694_11425.
Pyruvate => Acetyl-CoA. Pyruvate + CoA + NAD+ <=> Acetyl-CoA + CO2 + NADH + H+ (R00209, EC 1.2.1.104). Catalysed by pyruvate dehydrogenase E1 component: RS694_11720; dihydrolipoyl dehydrogenase: RS694_11420, RS694_11705; pyruvate dehydrogenase E2 component (dihydrolipoyllysine-residue acetyltransferase): RS694_11715.
3-Methyl-2-oxobutanoic acid => 2-Methylpropanoyl-CoA. 3-Methyl-2-oxobutanoic acid + CoA + NAD+ <=> 2-Methylpropanoyl-CoA + CO2 + NADH + H+ (R01210, EC 1.2.1.25). Catalysed by dihydrolipoyl dehydrogenase: RS694_11420, RS694_11705.
2-Oxobutanoate <=> (S)-2-Aminobutanoate. (S)-2-Aminobutanoate + 2-Oxoglutarate <=> 2-Oxobutanoate + L-Glutamate (R10991, EC 2.6.1.42). Catalysed by branched-chain amino acid aminotransferase: RS694_17755.
(S)-3-Methyl-2-oxopentanoic acid => (S)-2-Methylbutanoyl-CoA. (S)-3-Methyl-2-oxopentanoic acid + CoA + NAD+ <=> (S)-2-Methylbutanoyl-CoA + CO2 + NADH + H+ (R03171, EC 1.2.1.25). Catalysed by dihydrolipoyl dehydrogenase: RS694_11420, RS694_11705.
4-Methyl-2-oxopentanoate <=> L-Leucine. L-Leucine + 2-Oxoglutarate <=> 4-Methyl-2-oxopentanoate + L-Glutamate (R01090, EC 2.6.1.42). Catalysed by branched-chain amino acid aminotransferase: RS694_17755.
4-Methyl-2-oxopentanoate => 3-Methylbutanoyl-CoA. 4-Methyl-2-oxopentanoate + CoA + NAD+ <=> 3-Methylbutanoyl-CoA + CO2 + NADH + H+ (R01651, EC 1.2.1.25). Catalysed by dihydrolipoyl dehydrogenase: RS694_11420, RS694_11705.
Links 2-Oxo-5-methylthiopentanoic acid and Homomethionine. 2-Oxo-5-methylthiopentanoic acid + L-Amino acid <=> Homomethionine + 2-Oxo acid (R08622, EC 2.6.1.-). Catalysed by branched-chain amino acid aminotransferase: RS694_17755.
Links 2-Oxo-6-methylthiohexanoic acid and Dihomomethionine. 2-Oxo-6-methylthiohexanoic acid + L-Amino acid <=> Dihomomethionine + 2-Oxo acid (R08626, EC 2.6.1.-). Catalysed by branched-chain amino acid aminotransferase: RS694_17755.

The pathway described above: 2-Oxocarboxylic acid metabolism - Rhodoferax saidenbachensis
KEGG pathway rsb01210
Class: Pathway map

2-Oxocarboxylic acids, also called 2-oxo acids and alpha-keto acids, are the most elementary set of metabolites that includes pyruvate (2-oxopropanoate), 2-oxobutanoate, oxaloacetate (2-oxosuccinate) and 2-oxoglutarate. This diagram illustrates the architecture of chain extension and modification reaction modules for 2-oxocarboxylic acids. The chain extension module RM001 is a tricarboxylic pathway where acetyl-CoA derived carbon is used to extend the chain length by one. The chain modification modules RM002 (including RM032) and RM033, together with a reductive amination step (RC00006 or RC00036), generate basic and branched-chain amino acids, respectively. The modification module RM030 is used in the biosynthesis of glucosinolates, a class of plant secondary metabolites, for conversion to oxime followed by addition of thio-glucose moiety. Furthermore, the chain extension from 2-oxoadipate to 2-oxosuberate is followed by coenzyme B biosynthesis in methonogenic archaea.

Modules complete in this genome
Valine/isoleucine biosynthesis, pyruvate => valine / 2-oxobutanoate => isoleucine (M00019)
Ornithine biosynthesis, glutamate => ornithine (M00028)
Citrate cycle, first carbon oxidation, oxaloacetate => 2-oxoglutarate (M00010)
Citrate cycle, second carbon oxidation, 2-oxoglutarate => oxaloacetate (M00011)
Leucine biosynthesis, 2-oxoisovalerate => 2-oxoisocaproate (M00432)
Pyruvate oxidation, pyruvate => acetyl-CoA (M00307)

Related pathways
Citrate cycle (TCA cycle); Arginine biosynthesis; Alanine, aspartate and glutamate metabolism; Glycine, serine and threonine metabolism; Cysteine and methionine metabolism; Valine, leucine and isoleucine biosynthesis; Lysine biosynthesis; Lysine degradation; Pyruvate metabolism; Propanoate metabolism; Methane metabolism
